A KEGG organism pathway
Organism: Cupriavidus sp. EM10 (Prokaryotes > Bacteria > Betaproteobacteria > Cupriavidus)
Derived from the reference map by orthology, which does not show that the pathway is active here.
Only part of this genome's gene assignments is listed here.

Reactions
  Phenylacetic acid => Phenylacetyl-CoA. ATP + Phenylacetic acid + CoA <=> AMP + Diphosphate + Phenylacetyl-CoA (R02539, EC 6.2.1.30). Catalysed by phenylacetate-CoA ligase: paaF (KLP38_14930).
  Phenylacetyl-CoA => 2-(1,2-Epoxy-1,2-dihydrophenyl)acetyl-CoA. Phenylacetyl-CoA + Oxygen + NADPH + H+ <=> 2-(1,2-Epoxy-1,2-dihydrophenyl)acetyl-CoA + H2O + NADP+ (R09838, EC 1.14.13.149). Catalysed by ring-1,2-phenylacetyl-CoA epoxidase subunit PaaA: paaA (KLP38_15890); ring-1,2-phenylacetyl-CoA epoxidase subunit PaaB: paaB (KLP38_15895); ring-1,2-phenylacetyl-CoA epoxidase subunit PaaC: paaC (KLP38_15900); ring-1,2-phenylacetyl-CoA epoxidase subunit PaaD: paaJ (KLP38_15905); ring-1,2-phenylacetyl-CoA epoxidase subunit PaaE: paaK (KLP38_15910).
  2-(1,2-Epoxy-1,2-dihydrophenyl)acetyl-CoA <=> 2-Oxepin-2(3H)-ylideneacetyl-CoA (R09837, EC 5.3.3.18). Catalysed by 2-(1,2-epoxy-1,2-dihydrophenyl)acetyl-CoA isomerase: paaG (KLP38_14920).
  3-Oxo-5,6-dehydrosuberyl-CoA => 5-Carboxy-2-pentenoyl-CoA. 3-Oxo-5,6-dehydrosuberyl-CoA + CoA <=> 5-Carboxy-2-pentenoyl-CoA + Acetyl-CoA (R09839, EC 2.3.1.223). Catalysed by 2-(1,2-epoxy-1,2-dihydrophenyl)acetyl-CoA isomerase: paaG.
  Phenylacetyl-CoA => Phenylacetic acid. Phenylacetyl-CoA + H2O <=> Phenylacetic acid + CoA (R09840, EC 3.1.2.-). Catalysed by acyl-CoA thioesterase: paaI (KLP38_14925).
  L-Phenylalanine => 2-Phenylacetamide. L-Phenylalanine + Oxygen <=> 2-Phenylacetamide + CO2 (R00698, EC 1.11.1.21). Catalysed by catalase-peroxidase: katG (KLP38_07975), katG (KLP38_26955).

Name of this pathway: Phenylalanine metabolism - Cupriavidus sp. EM10
KEGG pathway cupe00360
Class: Metabolism > Amino acid metabolism
